One subsystem of AGORA2 Escherichia coli P0298942 15, a genome-scale metabolic model of Escherichia coli P0298942 15, version 2.01: 18 reactions and 16 genes.

1. L-aspartate oxidase, EC 1.4.3.16
   L-aspartate + Water + O2 → Hydrogen peroxide + Ammonium + Oxaloacetate  (cytosol)
   Genes: ECP029894215_RS15865

2. L-aspartate oxidase, EC 1.4.3.16
   L-aspartate + Fumarate → proton + Iminoaspartate + Succinate  (cytosol)

3. quinolinate synthase, EC 4.1.99.-
   Dihydroxyacetone phosphate + Iminoaspartate → 2 Water + hydrogenphosphate + quinolinate(2-)  (cytosol)
   Genes: 1116151.3.1124.peg

4. Nicotinate-Nucleotide Diphosphorylase (Carboxylating), EC 2.4.2.19
   2 proton + 5-Phospho-alpha-D-ribose 1-diphosphate + quinolinate(2-) → Carbon dioxide + Nicotinate D-ribonucleotide + Diphosphate  (cytosol)
   Genes: 1116151.3.462.peg

5. Nicotinate-Nucleotide Adenylyltransferase, EC 2.7.7.1, 2.7.7.18
   ATP + proton + Nicotinate D-ribonucleotide → Deamino-NAD+ + Diphosphate  (cytosol)
   Genes: 1116151.3.1013_4.peg

6. NAD synthase (nh3), EC 6.3.1.5, 6.3.5.1
   ATP + Deamino-NAD+ + Ammonium → AMP + proton + Nicotinamide adenine dinucleotide + Diphosphate  (cytosol)
   Genes: 1116151.3.2255.peg

7. Nicotinate-nucleotide dimethylbenzimidazole phosphoribosyltransferase, EC 2.4.2.21
   5,6-Dimethylbenzimidazole + Nicotinate D-ribonucleotide → N1-(5-Phospho-alpha-D-ribosyl)-5,6-dimethylbenzimidazole + proton + Nicotinate  (cytosol)
   Genes: ECP029894215_RS12960

8. NAPRTase, EC 2.4.2.11
   proton + Nicotinate + 5-Phospho-alpha-D-ribose 1-diphosphate → Nicotinate D-ribonucleotide + Diphosphate  (cytosol)
   Genes: ECP029894215_RS07005

9. Nicotinate D-Ribonucleotide Phosphohydrolase, EC 3.1.3.-, 3.1.3.5
   Water + Nicotinate D-ribonucleotide → Nicotinate D-ribonucleoside + hydrogenphosphate  (cytosol)
   Genes: ECP029894215_RS04305

10. nucleotide phosphatase, EC 2.4.2.1
   proton + Nicotinate + alpha-D-Ribose 1-phosphate ⇌ Nicotinate D-ribonucleoside + hydrogenphosphate  (cytosol)
   Genes: ECP029894215_RS26090

11. L-aspartate oxidase, EC 1.4.3.16
   L-aspartate + O2 → Hydrogen peroxide + proton + Iminoaspartate  (cytosol)
   Genes: 1116151.3.3124.peg

12. NAD Kinase, EC 2.7.1.23
   ATP + Nicotinamide adenine dinucleotide → ADP + proton + Nicotinamide adenine dinucleotide phosphate  (cytosol)
   Genes: ECP029894215_RS16070

13. NAD kinase (dTTP), EC 2.7.1.23
   dTTP + Nicotinamide adenine dinucleotide → dTDP + proton + Nicotinamide adenine dinucleotide phosphate  (cytosol)
   Genes: ECP029894215_RS16070

14. nicotinamide-nucleotide adenylyltransferase, EC 2.7.7.1, 2.7.7.18
   ATP + proton + NMN → Nicotinamide adenine dinucleotide + Diphosphate  (cytosol)
   Genes: ECP029894215_RS26120

15. NMN phosphatase, EC 3.1.3.2
   ADP + proton + NMN → ATP + N-Ribosylnicotinamide  (cytosol)
   Genes: ECP029894215_RS26120

16. Purine-Nucleoside Phosphorylase, EC 2.4.2.-, 2.4.2.1
   hydrogenphosphate + N-Ribosylnicotinamide ⇌ proton + Nicotinamide + alpha-D-Ribose 1-phosphate  (cytosol)
   Genes: ECP029894215_RS26090

17. nicotinamidase, EC 3.5.1.19
   Water + Nicotinamide → Nicotinate + Ammonium  (cytosol)
   Genes: ECP029894215_RS11655

18. NAD(P) transhydrogenase (B-specific), EC 1.6.1.1
   Nicotinamide adenine dinucleotide + Nicotinamide adenine dinucleotide phosphate - reduced ⇌ Nicotinamide adenine dinucleotide - reduced + Nicotinamide adenine dinucleotide phosphate  (cytosol)
   Genes: ECP029894215_RS23330 or ECP029894215_RS10775 or ECP029894215_RS10770

Genes: ECP029894215_RS15865, 1116151.3.3124.peg, ECP029894215_RS16070, 1116151.3.2255.peg, ECP029894215_RS07005, ECP029894215_RS26120, ECP029894215_RS11655, 1116151.3.1013_4.peg, ECP029894215_RS12960, 1116151.3.462.peg, ECP029894215_RS26090, ECP029894215_RS04305, 1116151.3.1124.peg, ECP029894215_RS23330, ECP029894215_RS10775, ECP029894215_RS10770

Subsystem: NAD metabolism